filtered-Reactions.tbl (DriesClose/Validation-PaRMMoSaHN): glycolysis I (from glucose 6-phosphate)
Organism: an organism or community that the file does not name
42 reactions and 13 genes.

1. 2-phospho-D-glycerate hydro-lyase (phosphoenolpyruvate-forming) (rxn00459_c0), EC 4.2.1.11
   2-Phospho-D-glycerate <-> H2O + Phosphoenolpyruvate  (cytosol)
   Genes: MAHDIM_02005 or MAHDIM_03710

2. ATP:pyruvate 2-O-phosphotransferase (rxn00148_c0), EC 2.7.1.40
   H+ + ADP + Phosphoenolpyruvate -> Pyruvate + ATP  (cytosol)
   Genes: MAHDIM_07585

3. GTP:pyruvate 2-O-phosphotransferase (rxn00304_c0), EC 2.7.1.40
   H+ + Phosphoenolpyruvate + GDP -> Pyruvate + GTP  (cytosol)
   Genes: MAHDIM_07585

4. CTP:pyruvate 2-O-phosphotransferase (rxn00411_c0), EC 2.7.1.40
   H+ + Phosphoenolpyruvate + CDP -> Pyruvate + CTP  (cytosol)
   Genes: MAHDIM_07585

5. CTP:D-fructose-6-phosphate 1-phosphotransferase (rxn00554_c0), EC 2.7.1.11
   CTP + D-fructose-6-phosphate -> H+ + CDP + D-fructose-1,6-bisphosphate  (cytosol)
   Genes: MAHDIM_07590

6. D-Fructose-1,6-bisphosphate 1-phosphohydrolase (rxn00549_c0), EC 3.1.3.11
   H2O + D-fructose-1,6-bisphosphate -> Phosphate + D-fructose-6-phosphate  (cytosol)
   Genes: MAHDIM_01905

7. ATP:D-fructose-6-phosphate 1-phosphotransferase (rxn00545_c0), EC 2.7.1.11
   ATP + D-fructose-6-phosphate -> H+ + ADP + D-fructose-1,6-bisphosphate  (cytosol)
   Genes: MAHDIM_07590

8. D-fructose-1,6-bisphosphate D-glyceraldehyde-3-phosphate-lyase (glycerone-phosphate-forming) (rxn00786_c0), EC 4.1.2.13, 4.1.2.7
   D-fructose-1,6-bisphosphate <-> Glycerone-phosphate + Glyceraldehyde3-phosphate  (cytosol)
   Genes: MAHDIM_11065

9. D-glyceraldehyde-3-phosphate aldose-ketose-isomerase (rxn00747_c0), EC 5.3.1.1
   Glyceraldehyde3-phosphate <-> Glycerone-phosphate  (cytosol)
   Genes: MAHDIM_06465

10. Sedoheptulose 1,7-bisphosphate D-glyceraldehyde-3-phosphate-lyase (rxn01334_c0), EC 4.1.2.13, 4.1.2.7
   Sedoheptulose 1,7-bisphosphate <-> Glycerone-phosphate + D-Erythrose4-phosphate  (cytosol)
   Genes: MAHDIM_11065

11. D-Fructose 1-phosphate D-glyceraldehyde-3-phosphate-lyase (rxn01870_c0), EC 4.1.2.13, 4.1.2.7
   D-fructose-1-phosphate <-> Glycerone-phosphate + D-Glyceraldehyde  (cytosol)
   Genes: MAHDIM_11065

12. beta-D-fructose-1,6-bisphosphate D-glyceraldehyde-3-phosphate-lyase (glycerone-phosphate-forming) (rxn15116_c0), EC 4.1.2.13, 4.1.2.7
   1,6-di-O-phosphonato-beta-D-fructofuranose <-> Glycerone-phosphate + Glyceraldehyde3-phosphate  (cytosol)
   Genes: MAHDIM_11065

13. D-Glyceraldehyde-3-phosphate:NAD+ oxidoreductase(phosphorylating) (rxn00781_c0), EC 1.2.1.12
   Phosphate + NAD + Glyceraldehyde3-phosphate <-> H+ + NADH + 1,3-Bisphospho-D-glycerate  (cytosol)
   Genes: MAHDIM_03160 or MAHDIM_12715

14. ATP:3-phospho-D-glycerate 1-phosphotransferase (rxn01100_c0), EC 2.7.2.3
   ATP + 3-Phosphoglycerate <-> ADP + 1,3-Bisphospho-D-glycerate  (cytosol)
   Genes: MAHDIM_01840

15. UTP:D-fructose-6-phosphate 1-phosphotransferase (rxn00556_c0), EC 2.7.1.11
   UTP + D-fructose-6-phosphate -> H+ + UDP + D-fructose-1,6-bisphosphate  (cytosol)
   Genes: MAHDIM_07590

16. ITP:D-fructose-6-phosphate 1-phosphotransferase (rxn00557_c0), EC 2.7.1.11
   ITP + D-fructose-6-phosphate -> H+ + IDP + D-fructose-1,6-bisphosphate  (cytosol)
   Genes: MAHDIM_07590

17. ITP:pyruvate 2-O-phosphotransferase (rxn00517_c0), EC 2.7.1.40
   H+ + Phosphoenolpyruvate + IDP -> Pyruvate + ITP  (cytosol)
   Genes: MAHDIM_07585

18. ITP:Sedoheptulose 7-phosphate 1-phosphotransferase (rxn01348_c0), EC 2.7.1.11
   ITP + Sedoheptulose7-phosphate -> H+ + IDP + Sedoheptulose 1,7-bisphosphate  (cytosol)
   Genes: MAHDIM_07590

19. ITP:D-Tagatose 6-phosphate 1-phosphotransferase (rxn02317_c0), EC 2.7.1.11
   ITP + D-Tagatose 6-phosphate -> H+ + IDP + D-Tagatose 1,6-biphosphate  (cytosol)
   Genes: MAHDIM_07590

20. ITP:D-fructose-6-phosphate 1-phosphotransferase (rxn15066_c0), EC 2.7.1.11
   ITP + 6-O-phosphonato-beta-D-fructofuranose -> H+ + IDP + 1,6-di-O-phosphonato-beta-D-fructofuranose  (cytosol)
   Genes: MAHDIM_07590

21. beta-D-Fructose 1,6-bisphosphate 1-phosphohydrolase (rxn15494_c0), EC 3.1.3.11
   H2O + 1,6-di-O-phosphonato-beta-D-fructofuranose -> Phosphate + 6-O-phosphonato-beta-D-fructofuranose  (cytosol)
   Genes: MAHDIM_01905

22. CTP:D-fructose-6-phosphate 1-phosphotransferase (rxn15063_c0), EC 2.7.1.11
   CTP + 6-O-phosphonato-beta-D-fructofuranose -> H+ + CDP + 1,6-di-O-phosphonato-beta-D-fructofuranose  (cytosol)
   Genes: MAHDIM_07590

23. Fructose-bisphosphatase (rxn33589_c0), EC 3.1.3.11
   H2O + 1,6-di-O-phosphonato-beta-D-fructofuranose -> Phosphate + D-fructose-6-phosphate  (cytosol)
   Genes: MAHDIM_01905

24. D-glucose-6-phosphate aldose-ketose-isomerase (rxn00558_c0), EC 5.3.1.9
   D-glucose-6-phosphate <-> D-fructose-6-phosphate  (cytosol)
   Genes: MAHDIM_12300

25. beta-D-Glucose 6-phosphate ketol-isomerase (rxn02380_c0), EC 5.3.1.9
   beta-D-Glucose 6-phosphate <-> D-fructose-6-phosphate  (cytosol)
   Genes: MAHDIM_12300

26. UTP:D-fructose-6-phosphate 1-phosphotransferase (rxn15065_c0), EC 2.7.1.11
   UTP + 6-O-phosphonato-beta-D-fructofuranose -> H+ + UDP + 1,6-di-O-phosphonato-beta-D-fructofuranose  (cytosol)
   Genes: MAHDIM_07590

27. alpha-D-Glucose 6-phosphate ketol-isomerase (rxn15364_c0), EC 5.3.1.9
   6-O-phosphonato-alpha-D-glucopyranose <-> 6-O-phosphonato-beta-D-fructofuranose  (cytosol)
   Genes: MAHDIM_12300

28. ATP:D-fructose-6-phosphate 1-phosphotransferase (rxn15493_c0), EC 2.7.1.11
   ATP + 6-O-phosphonato-beta-D-fructofuranose -> H+ + ADP + 1,6-di-O-phosphonato-beta-D-fructofuranose  (cytosol)
   Genes: MAHDIM_07590

29. CTP:Sedoheptulose 7-phosphate 1-phosphotransferase (rxn01346_c0), EC 2.7.1.11
   CTP + Sedoheptulose7-phosphate -> H+ + CDP + Sedoheptulose 1,7-bisphosphate  (cytosol)
   Genes: MAHDIM_07590

30. CTP:D-Tagatose 6-phosphate 1-phosphotransferase (rxn02315_c0), EC 2.7.1.11
   CTP + D-Tagatose 6-phosphate -> H+ + CDP + D-Tagatose 1,6-biphosphate  (cytosol)
   Genes: MAHDIM_07590

31. UTP:pyruvate 2-O-phosphotransferase (rxn00460_c0), EC 2.7.1.40
   H+ + UDP + Phosphoenolpyruvate -> Pyruvate + UTP  (cytosol)
   Genes: MAHDIM_07585

32. UTP:Sedoheptulose 7-phosphate 1-phosphotransferase (rxn01347_c0), EC 2.7.1.11
   UTP + Sedoheptulose7-phosphate -> H+ + UDP + Sedoheptulose 1,7-bisphosphate  (cytosol)
   Genes: MAHDIM_07590

33. UTP:D-Tagatose 6-phosphate 1-phosphotransferase (rxn02316_c0), EC 2.7.1.11
   UTP + D-Tagatose 6-phosphate -> H+ + UDP + D-Tagatose 1,6-biphosphate  (cytosol)
   Genes: MAHDIM_07590

34. dATP:pyruvate 2-O-phosphotransferase (rxn00840_c0), EC 2.7.1.40
   H+ + Phosphoenolpyruvate + dADP -> Pyruvate + dATP  (cytosol)
   Genes: MAHDIM_07585

35. dGTP:pyruvate 2-O-phosphotransferase (rxn01354_c0), EC 2.7.1.40
   H+ + Phosphoenolpyruvate + dGDP -> Pyruvate + dGTP  (cytosol)
   Genes: MAHDIM_07585

36. NTP:pyruvate O2-phosphotransferase (rxn01667_c0), EC 2.7.1.40
   H+ + Phosphoenolpyruvate + NDP -> Pyruvate + NTP  (cytosol)
   Genes: MAHDIM_07585

37. 2,3-bisphospho-D-glycerate 2-phosphohydrolase (rxn01104_c0), EC 5.4.2.11, 3.1.3.13
   H2O + DPG -> Phosphate + 2 H+ + 3-Phosphoglycerate  (cytosol)
   Genes: MAHDIM_02330

38. 2-Phospho-D-glycerate 2,3-phosphomutase (rxn01106_c0), EC 5.4.2.11, 3.1.3.13
   2-Phospho-D-glycerate <-> 3-Phosphoglycerate  (cytosol)
   Genes: MAHDIM_02330

39. ATP:Sedoheptulose 7-phosphate 1-phosphotransferase (rxn01343_c0), EC 2.7.1.11
   ATP + Sedoheptulose7-phosphate -> H+ + ADP + Sedoheptulose 1,7-bisphosphate  (cytosol)
   Genes: MAHDIM_07590

40. alpha-D-Glucose 6-phosphate ketol-isomerase (rxn01977_c0), EC 5.3.1.9
   D-glucose-6-phosphate <-> beta-D-Glucose 6-phosphate  (cytosol)
   Genes: MAHDIM_12300

41. ATP:D-tagatose-6-phosphate 1-phosphotransferase (rxn02314_c0), EC 2.7.1.11
   ATP + D-Tagatose 6-phosphate -> H+ + ADP + D-Tagatose 1,6-biphosphate  (cytosol)
   Genes: MAHDIM_05885 or MAHDIM_07590

42. 3-Phospho-D-erythronate hydro-lyase (rxn02936_c0), EC 4.2.1.11
   3-Phospho-D-erythronate <-> H2O + Phosphoenol-4-deoxy-3-tetrulosonate  (cytosol)
   Genes: MAHDIM_02005 or MAHDIM_03710